One subsystem of Mada85 (Talon-Jost/SynCom), a genome-scale metabolic model of an organism or community that the file does not name: 4 reactions and 2 genes.

reaction | equation | compartment | EC | gene rule | PMID
Phenylpyruvate:oxygen oxidoreductase (hydroxylating,decarboxylating) | O2 + Phenylpyruvate => CO2 + 2-Hydroxyphenylacetate | cytosol | 1.13.11.27 | gnl_DSMZ_unitig_0_quiver_consensus_2244083_2242953 | -
4-Hydroxyphenylpyruvate:oxygen oxidoreductase (hydroxylating,decarboxylating) | O2 + p-hydroxyphenylpyruvate => CO2 + Homogentisate | cytosol | 1.13.11.27 | gnl_DSMZ_unitig_0_quiver_consensus_2244083_2242953 | -
S-adenosyl-L-methionine:gamma-tocopherol 5-O-methyltransferase | S-Adenosyl-L-methionine + gamma-Tocopherol => H+ + S-Adenosyl-homocysteine + Vitamin E | cytosol | 2.1.1.95 | gnl_DSMZ_unitig_0_quiver_consensus_1239750_1240892 | -
S-adenosyl-L-methionine:delta-tocopherol 5-O-methyltransferase | S-Adenosyl-L-methionine + delta-Tocopherol => H+ + S-Adenosyl-homocysteine + beta-Tocopherol | cytosol | 2.1.1.95 | gnl_DSMZ_unitig_0_quiver_consensus_1239750_1240892 | -

Subsystem: vitamin E biosynthesis (tocopherols)